2-Oxoglutarate Decarboxylation to Succinyl-CoA (SMP0331046, PW336743)

Organism: Oxalobacter formigenes OXCC13
Category: Metabolite Pathway / Metabolic
Propagated by homology from SMP0002120

Summary
2-oxoglutarate dehydrogenase complex is consisted of oxoglutarate decarboxylase, dihydrolipoyl succinyltransferase and dihydrolipoyl dehydrogenase), which is a rate-limiting enzyme of the citric acid cycle (TCA cycle) in prokaryote. The reaction that catalyzed by 2-oxoglutarate dehydrogenase complex can be generalized as 2-oxoglutarate + coenzyme A + NAD+ → succinyl-CoA + CO2 + NADH. During the OGDHC reaction cycle, 2-oxoglutarate is bound and decarboxylated by E1(o), a thiamin-diphosphate cofactor containing enzyme. The succinyl group is transferred to the lipoyl domain of E2(o) where it is carried to the active site and transferred to coenzyme A, forming succinyl-CoA. During this transfer the lipoyl group is reduced to dihydrolipoyl. The succinyl-CoA is released and the lipoyl domain of E2(o) is oxidized by E3 via transfer of protons to NAD, forming NADH and regenerating the lipoyl group back to lipoyllysine for another cycle. Under aerobic growth conditions the OGDHC not only catalyzes a key reaction in the TCA cycle, it also provides succinyl-CoA for methionine and lysine biosynthesis, the latter pathway also leading to peptidoglycan biosynthesis. The synthesis of the OGDHC is repressed by anaerobiosis and is also subject to glucose repression. It is induced by aerobic growth on acetate. (EcoCyc)